Cardiolipin Biosynthesis CL(i-19:0/10:0(3-OH)/i-19:0/10:0(3-OH)) (SMP0669436)

Organism: Escherichia coli (strain ATCC 8739 / DSM 1576 / Crooks)
Category: Metabolite Pathway / Metabolic
Propagated by homology from SMP0641548

Summary:
Phospholipids are membrane components in E. coli. The major phospholipids of E. coli are phosphatidylethanolamine, phosphatidylglycerol, and cardiolipin. All phospholipids contain sn-glycerol-3-phosphate esterified with fatty acids at the sn-1 and sn-2 positions. The reaction starts from a glycerone phosphate (dihydroxyacetone phosphate) produced in glycolysis. The glycerone phosphate is transformed into an sn-glycerol 3-phosphate (glycerol 3 phosphate) by NADPH-driven glycerol-3-phosphate dehydrogenase. sn-Glycerol 3-phosphate is transformed to a 1-acyl-sn-glycerol 3-phosphate (lysophosphatidic acid). This can be achieved by an sn-glycerol-3-phosphate acyltransferase that interacts either with a long-chain acyl-CoA or with an acyl-[acp]. The 1-acyl-sn-glycerol 3-phosphate is transformed into a 1,2-diacyl-sn-glycerol 3-phosphate (phosphatidic acid) through a 1-acylglycerol-3-phosphate O-acyltransferase. This compound is then converted into a CPD-diacylglycerol through a CTP phosphatidate cytididyltransferase. CPD-diacylglycerol can be transformed either into an L-1-phosphatidylserine or an L-1-phosphatidylglycerol-phosphate through a phosphatidylserine synthase or a phosphatidylglycerophosphate synthase, respectively. The L-1-phosphatidylserine transforms into L-1-phosphatidylethanolamine through a phosphatidylserine decarboxylase. On the other hand, L-1-phosphatidylglycerol-phosphate gets transformed into an L-1-phosphatidyl-glycerol through a phosphatidylglycerophosphatase. These 2 products combine to produce a cardiolipin and an ethanolamine. The L-1 phosphatidyl-glycerol can also interact with cardiolipin synthase resulting in a glycerol and a cardiolipin.

References:
PMID 8041620, PMID 9278503, PMID 16738553, PMID 10074094, PMID 6251087, PMID 6997313, PMID 1557036, PMID 2995358, PMID 2002065, PMID 9205837, PMID 3042771, PMID 7610040, PMID 2846511, PMID 8940025, PMID 9097039, PMID 2846510, PMID 8905232